Lactobacillus sakei strain LK-145 (Tjmoutinho/Lactobacillus): Amino sugar and nucleotide sugar metabolism
Organism: Latilactobacillus sakei
17 reactions and 18 genes.
The model file names no subsystems; reactions are grouped by the subsystem or pathway that their identifiers have in BiGG, VMH, KEGG or MetaCyc, so a group may be only a fragment of its pathway.

reaction | equation | compartment | EC | gene rule | PMID
rxn01322_c: N-Acetylneuraminate pyruvate-lyase (N-acetyl-D-mannosamine-forming) | Neu5Ac <-> Pyruvate + N-Acetyl-D-mannosamine | cytosol | 2.7.1.59, 4.1.3.3, 4.2.1.66 | 1599__SBML_DOT>SBML_DOT__peg_._229 or 1599__SBML_DOT>SBML_DOT__peg_._229 | -
rxn01951_c: ATP:N-acyl-D-mannosamine 6-phosphotransferase | ATP + N-Acetyl-D-mannosamine <-> ADP + H+ + N-Acetylmannosamine 6-phosphate | cytosol | 2.7.1.60 | 1599__SBML_DOT>SBML_DOT__peg_._1854 or 1599__SBML_DOT>SBML_DOT__peg_._226 | -
rxn01506_c: N-Acetyl-D-glucosamine 6-phosphate 2-epimerase | N-Acetyl-D-glucosamine 6-phosphate <-> N-Acetylmannosamine 6-phosphate | cytosol | 5.1.3.9 | 1599__SBML_DOT>SBML_DOT__peg_._228 | -
rxn02975_c: CDP-3,6-dideoxy-D-glucose 2-epimerase | CDPparatose <-> CDPtyvelose | cytosol | 5.1.3.10 | 1599__SBML_DOT>SBML_DOT__peg_._349 | -
rxn01505_c: N-Acetyl-D-glucosamine 1-phosphate 1,6-phosphomutase | N-Acetyl-D-glucosamine 6-phosphate <-> N-Acetyl-D-glucosamine1-phosphate | cytosol | 5.4.2.3 | 1599__SBML_DOT>SBML_DOT__peg_._1134 | -
rxn00293_c: UTP:N-acetyl-alpha-D-glucosamine-1-phosphate uridylyltransferase | UTP + N-Acetyl-D-glucosamine1-phosphate <-> PPi + UDP-N-acetylglucosamine | cytosol | 2.7.7.23 | 1599__SBML_DOT>SBML_DOT__peg_._221 and 1599__SBML_DOT>SBML_DOT__peg_._221 | -
rxn00292_c: UDP-N-acetyl-D-glucosamine 2-epimerase | H2O + UDP-N-acetylglucosamine -> UDP + N-Acetyl-D-mannosamine | cytosol | 3.2.1.183, 5.1.3.14 | 1599__SBML_DOT>SBML_DOT__peg_._349 | -
rxn00295_c: UDP-N-acetyl-D-glucosamine 4-epimerase | UDP-N-acetylglucosamine <-> UDP-N-acetyl-D-galactosamine | cytosol | 5.1.3.2, 5.1.3.7 | 1599__SBML_DOT>SBML_DOT__peg_._1168 or 1599__SBML_DOT>SBML_DOT__peg_._665 | -
rxn00297_c: UDP-N-acetyl-D-glucosamine 2-epimerase | UDP-N-acetylglucosamine <-> UDP-N-acetyl-D-mannosamine | cytosol | 5.1.3.14 | 1599__SBML_DOT>SBML_DOT__peg_._349 | -
rxn00461_c: Phosphoenolpyruvate:UDP-N-acetyl-D-glucosamine 1-carboxyvinyl-transferase | UDP-N-acetylglucosamine + Phosphoenolpyruvate <-> Phosphate + UDP-N-acetylglucosamine enolpyruvate | cytosol | 2.5.1.7 | 1599__SBML_DOT>SBML_DOT__peg_._241 or 1599__SBML_DOT>SBML_DOT__peg_._818 | -
rxn02285_c: UDP-N-acetylmuramate:NADP+ oxidoreductase | NADP + UDP-MurNAc <-> NADPH + H+ + UDP-N-acetylglucosamine enolpyruvate | cytosol | 1.1.1.158, 1.3.1.98 | 1599__SBML_DOT>SBML_DOT__peg_._607 | -
rxn01484_c: N-Acetyl-D-glucosamine-6-phosphate amidohydrolase | H2O + N-Acetyl-D-glucosamine 6-phosphate <-> Acetate + D-Glucosamine phosphate | cytosol | 3.5.1.25 | 1599__SBML_DOT>SBML_DOT__peg_._280 | -
rxn00552_c: D-glucosamine-6-phosphate aminohydrolase (ketol isomerizing) | H2O + D-Glucosamine phosphate -> NH3 + D-fructose-6-phosphate | cytosol | 3.5.99.6 | 1599__SBML_DOT>SBML_DOT__peg_._1520 | -
rxn01439_c: ATP:D-glucosamine 6-phosphotransferase | ATP + GLUM <-> ADP + H+ + D-Glucosamine phosphate | cytosol | 2.7.1.1, 2.7.1.8 | 1599__SBML_DOT>SBML_DOT__peg_._1688 | -
rxn01485_c: D-Glucosamine 1-phosphate 1,6-phosphomutase | D-Glucosamine1-phosphate <-> D-Glucosamine phosphate | cytosol | 5.4.2.10 | 1599__SBML_DOT>SBML_DOT__peg_._1418 or 1599__SBML_DOT>SBML_DOT__peg_._587 | -
rxn03638_c: Acetyl-CoA:D-glucosamine-1-phosphate N-acetyltransferase | Acetyl-CoA + D-Glucosamine1-phosphate -> CoA + H+ + N-Acetyl-D-glucosamine1-phosphate | cytosol | 2.3.1.157 | 1599__SBML_DOT>SBML_DOT__peg_._221 and 1599__SBML_DOT>SBML_DOT__peg_._221 | -
rxn01455_c: ATP:D-galacturonate 1-phosphotransferase | ATP + D-Galacturonate <-> ADP + H+ + D-Galacturonate 1-phosphate | cytosol | 2.7.1.44 | 1599__SBML_DOT>SBML_DOT__peg_._571 | -